A KEGG organism pathway
Organism: Pseudoalteromonas maricaloris DSM 15914 (Prokaryotes > Bacteria > other Gammaproteobacteria > Pseudoalteromonas) (part 1 of 2)
Projected from a reference pathway through KEGG orthologs, so not all of it need apply to this organism.

## Reaction sequence 1
Step 1: L-Glutamate => L-Glutamyl-tRNA(Glu). tRNA(Glu) + L-Glutamate + ATP <=> L-Glutamyl-tRNA(Glu) + Diphosphate + AMP (R05578, EC 6.1.1.17). Catalysed by glutamyl-tRNA synthetase: gltX (R5H13_03675).
Step 2: L-Glutamyl-tRNA(Glu) => (S)-4-Amino-5-oxopentanoate. L-Glutamyl-tRNA(Glu) + NADPH + H+ <=> (S)-4-Amino-5-oxopentanoate + tRNA(Glu) + NADP+ (R04109, EC 1.2.1.70). Catalysed by glutamyl-tRNA reductase: hemA (R5H13_04115).
Step 3: (S)-4-Amino-5-oxopentanoate => 5-Aminolevulinate. 5-Aminolevulinate <=> (S)-4-Amino-5-oxopentanoate (R02272, EC 5.4.3.8). Catalysed by glutamate-1-semialdehyde 2,1-aminomutase: R5H13_06405, hemL (R5H13_14415).
Step 4: 5-Aminolevulinate => Porphobilinogen. 2 5-Aminolevulinate <=> Porphobilinogen + 2 H2O (R00036, EC 4.2.1.24). Catalysed by porphobilinogen synthase: hemB (R5H13_18205).
Step 5: Porphobilinogen => Hydroxymethylbilane. 4 Porphobilinogen + H2O <=> Hydroxymethylbilane + 4 Ammonia (R00084, EC 2.5.1.61). Catalysed by hydroxymethylbilane synthase: hemC (R5H13_00430).
Step 6: Hydroxymethylbilane => Uroporphyrinogen III. Hydroxymethylbilane <=> Uroporphyrinogen III + H2O (R03165, EC 4.2.1.75). Catalysed by uroporphyrinogen III methyltransferase / synthase: R5H13_00435.
Step 7: Uroporphyrinogen III => Coproporphyrinogen III. Uroporphyrinogen III <=> Coproporphyrinogen III + 4 CO2 (R03197, EC 4.1.1.37). Catalysed by uroporphyrinogen decarboxylase: hemE (R5H13_01050).
Step 8: Coproporphyrinogen III => Protoporphyrinogen IX. Coproporphyrinogen III + Oxygen <=> Protoporphyrinogen IX + 2 CO2 + 2 H2O (R03220, EC 1.3.3.3). Catalysed by coproporphyrinogen III oxidase: hemF (R5H13_00130). Alternatively: Coproporphyrinogen III + 2 S-Adenosyl-L-methionine <=> Protoporphyrinogen IX + 2 CO2 + 2 L-Methionine + 2 5'-Deoxyadenosine (R06895, EC 1.3.98.3). Catalysed by oxygen-independent coproporphyrinogen III oxidase: hemN (R5H13_01655).
Step 9: Protoporphyrinogen IX => Protoporphyrin. Protoporphyrinogen IX + 3 Acceptor <=> Protoporphyrin + 3 Reduced acceptor (R12605, EC 1.3.99.-). Catalysed by protoporphyrinogen IX oxidase: R5H13_14405.
Step 10: Protoporphyrin => Heme. Protoporphyrin + Fe2+ <=> Heme + 2 H+ (R00310, EC 4.98.1.1). Catalysed by protoporphyrin/coproporphyrin ferrochelatase: hemH (R5H13_20730).

## Reaction sequence 2
Step 1: Cob(II)yrinate a,c diamide => Adenosyl cobyrinate a,c diamide. 2 ATP + 2 Cob(II)yrinate a,c diamide + [Reduced NADPH---hemoprotein reductase] <=> 2 Triphosphate + 2 Adenosyl cobyrinate a,c diamide + [Oxidized NADPH---hemoprotein reductase] (R12184, EC 2.5.1.17). Catalysed by cob(I)alamin adenosyltransferase: cobO (R5H13_14275).
Step 2: Adenosyl cobyrinate a,c diamide => Adenosyl cobyrinate hexaamide. Adenosyl cobyrinate a,c diamide + 4 L-Glutamine + 4 ATP + 4 H2O <=> Adenosyl cobyrinate hexaamide + 4 L-Glutamate + 4 Orthophosphate + 4 ADP (R05225, EC 6.3.5.10). Catalysed by adenosylcobyric acid synthase: R5H13_14280.
Step 3: Adenosyl cobyrinate hexaamide => Adenosyl cobinamide. ATP + Adenosyl cobyrinate hexaamide + (R)-1-Aminopropan-2-ol <=> ADP + Orthophosphate + Adenosyl cobinamide (R07302, EC 6.3.1.10). Catalysed by adenosylcobinamide-phosphate synthase: R5H13_03865.
Step 4: Adenosyl cobinamide => Adenosyl cobinamide phosphate. Adenosyl cobinamide + ATP <=> Adenosyl cobinamide phosphate + ADP (R05221, EC 2.7.1.156). Catalysed by adenosylcobinamide kinase / adenosylcobinamide-phosphate guanylyltransferase: cobU (R5H13_14285). Alternatively: Adenosyl cobinamide + GTP <=> Adenosyl cobinamide phosphate + GDP (R06558, EC 2.7.1.156). Catalysed by adenosylcobinamide kinase / adenosylcobinamide-phosphate guanylyltransferase: cobU.
* Alternative to steps 3-4: Adenosyl cobyrinate hexaamide => Adenosyl cobinamide phosphate. Adenosyl cobyrinate hexaamide + D-1-Aminopropan-2-ol O-phosphate + ATP <=> Adenosyl cobinamide phosphate + ADP + Orthophosphate (R06529, EC 6.3.1.10). Catalysed by adenosylcobinamide-phosphate synthase: R5H13_03865.
Step 5: Adenosyl cobinamide phosphate => Adenosine-GDP-cobinamide. Adenosyl cobinamide phosphate + GTP <=> Adenosine-GDP-cobinamide + Diphosphate (R05222, EC 2.7.7.62). Catalysed by adenosylcobinamide kinase / adenosylcobinamide-phosphate guanylyltransferase: cobU.
Step 6: New starting compound: Dimethylbenzimidazole => N1-(5-Phospho-alpha-D-ribosyl)-5,6-dimethylbenzimidazole. Nicotinate D-ribonucleotide + Dimethylbenzimidazole <=> Nicotinate + N1-(5-Phospho-alpha-D-ribosyl)-5,6-dimethylbenzimidazole + H+ (R04148, EC 2.4.2.21). Catalysed by nicotinate-nucleotide--dimethylbenzimidazole phosphoribosyltransferase: cobT (R5H13_14295).
Step 7: N1-(5-Phospho-alpha-D-ribosyl)-5,6-dimethylbenzimidazole => alpha-Ribazole. N1-(5-Phospho-alpha-D-ribosyl)-5,6-dimethylbenzimidazole + H2O <=> alpha-Ribazole + Orthophosphate (R04594, EC 3.1.3.73). Catalysed by alpha-ribazole phosphatase: R5H13_14310.
Step 8: Adenosine-GDP-cobinamide + alpha-Ribazole => Cobamide coenzyme. Cobamide coenzyme + GMP <=> Adenosine-GDP-cobinamide + alpha-Ribazole (R05223, EC 2.7.8.26). Catalysed by adenosylcobinamide-GDP ribazoletransferase: R5H13_14290.

## Reaction sequence 3
Step 1: GTP => 2,5-Diamino-6-(5-phospho-D-ribosylamino)pyrimidin-4(3H)-one. GTP + 4 H2O <=> Formate + 2,5-Diamino-6-(5-phospho-D-ribosylamino)pyrimidin-4(3H)-one + 2 Orthophosphate (R00425, EC 3.5.4.25). Catalysed by GTP cyclohydrolase II: ribA (R5H13_13700); 3,4-dihydroxy 2-butanone 4-phosphate synthase / GTP cyclohydrolase II: ribBA (R5H13_14140).
Step 2: 2,5-Diamino-6-(5-phospho-D-ribosylamino)pyrimidin-4(3H)-one => 5-Amino-6-(5'-phosphoribosylamino)uracil. 2,5-Diamino-6-(5-phospho-D-ribosylamino)pyrimidin-4(3H)-one + H2O <=> 5-Amino-6-(5'-phosphoribosylamino)uracil + Ammonia (R03459, EC 3.5.4.26). Catalysed by diaminohydroxyphosphoribosylaminopyrimidine deaminase / 5-amino-6-(5-phosphoribosylamino)uracil reductase: ribD (R5H13_14150).
Step 3: 5-Amino-6-(5'-phosphoribosylamino)uracil => 5-Amino-6-(5'-phospho-D-ribitylamino)uracil. 5-Amino-6-(5'-phospho-D-ribitylamino)uracil + NADP+ <=> 5-Amino-6-(5'-phosphoribosylamino)uracil + NADPH + H+ (R03458, EC 1.1.1.193). Catalysed by diaminohydroxyphosphoribosylaminopyrimidine deaminase / 5-amino-6-(5-phosphoribosylamino)uracil reductase: ribD.
Step 4: 5-Amino-6-(5'-phospho-D-ribitylamino)uracil => 5-Amino-6-(1-D-ribitylamino)uracil. 5-Amino-6-(5'-phospho-D-ribitylamino)uracil + H2O <=> 5-Amino-6-(1-D-ribitylamino)uracil + Orthophosphate (R07280, EC 3.1.3.104). Catalysed by FMN hydrolase / 5-amino-6-(5-phospho-D-ribitylamino)uracil phosphatase: R5H13_00385.
Step 5: New starting compound: D-Ribulose 5-phosphate => L-3,4-Dihydroxybutan-2-one 4-phosphate. D-Ribulose 5-phosphate <=> L-3,4-Dihydroxybutan-2-one 4-phosphate + Formate (R07281, EC 4.1.99.12). Catalysed by 3,4-dihydroxy 2-butanone 4-phosphate synthase / GTP cyclohydrolase II: ribBA.
Step 6: 5-Amino-6-(1-D-ribitylamino)uracil + L-3,4-Dihydroxybutan-2-one 4-phosphate => 6,7-Dimethyl-8-(D-ribityl)lumazine. 5-Amino-6-(1-D-ribitylamino)uracil + L-3,4-Dihydroxybutan-2-one 4-phosphate <=> 6,7-Dimethyl-8-(D-ribityl)lumazine + 2 H2O + Orthophosphate (R04457, EC 2.5.1.78). Catalysed by 6,7-dimethyl-8-ribityllumazine synthase: ribE (R5H13_14135).
Step 7: 6,7-Dimethyl-8-(D-ribityl)lumazine => Riboflavin. 2 6,7-Dimethyl-8-(D-ribityl)lumazine <=> Riboflavin + 5-Amino-6-(1-D-ribitylamino)uracil (R00066, EC 2.5.1.9). Catalysed by riboflavin synthase: R5H13_08440, R5H13_14145.
Step 8: Riboflavin => FMN. ATP + Riboflavin <=> ADP + FMN (R00549, EC 2.7.1.26). Catalysed by riboflavin kinase / FMN adenylyltransferase: ribF (R5H13_12770).
Step 9: FMN => FAD. ATP + FMN <=> Diphosphate + FAD (R00161, EC 2.7.7.2). Catalysed by riboflavin kinase / FMN adenylyltransferase: ribF.

## Reaction sequence 4
Step 1: Chorismate <=> 4-Hydroxybenzoate. 4-Hydroxybenzoate + Pyruvate <=> Chorismate (R01302, EC 4.1.3.40). Catalysed by chorismate lyase: R5H13_15330.
Step 2: 4-Hydroxybenzoate + all-trans-Polyprenyl diphosphate => 4-Hydroxy-3-polyprenylbenzoate. all-trans-Polyprenyl diphosphate + 4-Hydroxybenzoate <=> 4-Hydroxy-3-polyprenylbenzoate + Diphosphate (R05000, EC 2.5.1.39). Catalysed by 4-hydroxybenzoate polyprenyltransferase: ubiA (R5H13_15325).
Step 3: 4-Hydroxy-3-polyprenylbenzoate => 2-Polyprenylphenol. 2-Polyprenylphenol + CO2 <=> 4-Hydroxy-3-polyprenylbenzoate (R04985, EC 4.1.1.98). Catalysed by 4-hydroxy-3-polyprenylbenzoate decarboxylase: ubiD (R5H13_00460); flavin prenyltransferase: R5H13_02905.
Step 4: 2-Polyprenylphenol => 2-Polyprenyl-6-hydroxyphenol. 2-Polyprenylphenol + NADPH + H+ + Oxygen <=> 2-Polyprenyl-6-hydroxyphenol + NADP+ + H2O (R08768, EC 1.14.13.240). Catalysed by 2-polyprenylphenol 6-hydroxylase: R5H13_04245.
Step 5: 2-Polyprenyl-6-hydroxyphenol => 2-Polyprenyl-6-methoxyphenol. 2-Polyprenyl-6-hydroxyphenol + S-Adenosyl-L-methionine <=> 2-Polyprenyl-6-methoxyphenol + S-Adenosyl-L-homocysteine (R08769, EC 2.1.1.222). Catalysed by 2-polyprenyl-6-hydroxyphenyl methylase / 3-demethylubiquinone-9 3-methyltransferase: ubiG (R5H13_08965).
Step 6: 2-Polyprenyl-6-methoxyphenol => 2-Methoxy-6-all-trans-polyprenyl-1,4-benzoquinol. 2-Polyprenyl-6-methoxyphenol + Oxygen <=> 2-Methoxy-6-all-trans-polyprenyl-1,4-benzoquinol + H2O (R12658, EC 1.14.13.-). Catalysed by 2-octaprenyl-6-methoxyphenol hydroxylase: ubiH (R5H13_04240).
Step 7: 2-Methoxy-6-all-trans-polyprenyl-1,4-benzoquinol => 5-Methoxy-2-methyl-3-(all-trans-polyprenyl)benzene-1,4-diol. S-Adenosyl-L-methionine + 2-Methoxy-6-all-trans-polyprenyl-1,4-benzoquinol <=> S-Adenosyl-L-homocysteine + 5-Methoxy-2-methyl-3-(all-trans-polyprenyl)benzene-1,4-diol (R09737, EC 2.1.1.201). Catalysed by demethylmenaquinone methyltransferase / 2-methoxy-6-polyprenyl-1,4-benzoquinol methylase: ubiE (R5H13_18160).
Step 8: 5-Methoxy-2-methyl-3-(all-trans-polyprenyl)benzene-1,4-diol => 3-Demethylubiquinol. 5-Methoxy-2-methyl-3-(all-trans-polyprenyl)benzene-1,4-diol + Reduced acceptor + Oxygen <=> 3-Demethylubiquinol + Acceptor + H2O (R12067, EC 1.14.99.60). Catalysed by 3-demethoxyubiquinol 3-hydroxylase: R5H13_04020.
Step 9: 3-Demethylubiquinol => Ubiquinol. S-Adenosyl-L-methionine + 3-Demethylubiquinol <=> S-Adenosyl-L-homocysteine + Ubiquinol (R12657, EC 2.1.1.64). Catalysed by 2-polyprenyl-6-hydroxyphenyl methylase / 3-demethylubiquinone-9 3-methyltransferase: ubiG.

## Reaction sequence 5 (genes listed for only part of it)
Step 1: GTP => Formamidopyrimidine nucleoside triphosphate. GTP + H2O <=> Formamidopyrimidine nucleoside triphosphate (R00428, EC 3.5.4.16). Catalysed by GTP cyclohydrolase IA: folE (R5H13_00305); GTP cyclohydrolase IB: folE2 (R5H13_15520).
Step 2: Formamidopyrimidine nucleoside triphosphate => 2,5-Diaminopyrimidine nucleoside triphosphate. Formamidopyrimidine nucleoside triphosphate + H2O <=> 2,5-Diaminopyrimidine nucleoside triphosphate + Formate (R05046, EC 3.5.4.16). Catalysed by GTP cyclohydrolase IA: folE; GTP cyclohydrolase IB: folE2.
Step 3: 2,5-Diaminopyrimidine nucleoside triphosphate <=> 2,5-Diamino-6-(5'-triphosphoryl-3',4'-trihydroxy-2'-oxopentyl)-amino-4-oxopyrimidine (R05048, EC 3.5.4.16). Catalysed by GTP cyclohydrolase IA: folE; GTP cyclohydrolase IB: folE2.
Step 4: 2,5-Diamino-6-(5'-triphosphoryl-3',4'-trihydroxy-2'-oxopentyl)-amino-4-oxopyrimidine => 7,8-Dihydroneopterin 3'-triphosphate. 7,8-Dihydroneopterin 3'-triphosphate + H2O <=> 2,5-Diamino-6-(5'-triphosphoryl-3',4'-trihydroxy-2'-oxopentyl)-amino-4-oxopyrimidine (R04639, EC 3.5.4.16). Catalysed by GTP cyclohydrolase IA: folE; GTP cyclohydrolase IB: folE2.
Step 5: 7,8-Dihydroneopterin 3'-triphosphate => Dihydroneopterin phosphate. 7,8-Dihydroneopterin 3'-triphosphate + H2O <=> Dihydroneopterin phosphate + Diphosphate (R04638, EC 3.6.1.67). Catalysed by dihydroneopterin triphosphate diphosphatase: nudB (R5H13_24570).
Step 6: Dihydroneopterin phosphate => 7,8-Dihydroneopterin. Reaction R04621. No gene is listed for this step.
* Alternative to steps 5-6: 7,8-Dihydroneopterin 3'-triphosphate => 7,8-Dihydroneopterin. 7,8-Dihydroneopterin 3'-triphosphate + 3 H2O <=> 7,8-Dihydroneopterin + 3 Orthophosphate (R04620, EC 3.1.3.1). Catalysed by alkaline phosphatase: R5H13_02425, R5H13_21115; alkaline phosphatase D: R5H13_19935, R5H13_20975, R5H13_23360.
Step 7: 7,8-Dihydroneopterin => 6-(Hydroxymethyl)-7,8-dihydropterin. 7,8-Dihydroneopterin <=> Glycolaldehyde + 6-(Hydroxymethyl)-7,8-dihydropterin (R03504, EC 4.1.2.25). Catalysed by 7,8-dihydroneopterin aldolase/epimerase/oxygenase: folB (R5H13_15285).
Step 8: 6-(Hydroxymethyl)-7,8-dihydropterin => 6-Hydroxymethyl-7,8-dihydropterin diphosphate. ATP + 6-(Hydroxymethyl)-7,8-dihydropterin <=> AMP + 6-Hydroxymethyl-7,8-dihydropterin diphosphate (R03503, EC 2.7.6.3). Catalysed by 2-amino-4-hydroxy-6-hydroxymethyldihydropteridine diphosphokinase: folK (R5H13_15280), folK (R5H13_15715).
Step 9: From the product of step 7: 6-(Hydroxymethyl)-7,8-dihydropterin => Dihydropteroate. 6-(Hydroxymethyl)-7,8-dihydropterin + 4-Aminobenzoate <=> Dihydropteroate + H2O (R03066, EC 2.5.1.15). Catalysed by dihydropteroate synthase: folP (R5H13_11300).
Step 10: From the product of step 8: 6-Hydroxymethyl-7,8-dihydropterin diphosphate => Dihydropteroate. 6-Hydroxymethyl-7,8-dihydropterin diphosphate + 4-Aminobenzoate <=> Diphosphate + Dihydropteroate (R03067, EC 2.5.1.15). Catalysed by dihydropteroate synthase: folP.
Step 11: Dihydropteroate => Dihydrofolate. ATP + Dihydropteroate + L-Glutamate <=> ADP + Orthophosphate + Dihydrofolate (R02237, EC 6.3.2.12, 6.3.2.17). Catalysed by dihydrofolate synthase / folylpolyglutamate synthase: folC (R5H13_06020).
Step 12: Dihydrofolate <=> Tetrahydrofolate. Tetrahydrofolate + NAD+ <=> Dihydrofolate + NADH + H+ (R00936, EC 1.5.1.3). Catalysed by dihydrofolate reductase: folA (R5H13_15455). Alternatively: Tetrahydrofolate + NADP+ <=> Dihydrofolate + NADPH + H+ (R00939, EC 1.5.1.3). Catalysed by dihydrofolate reductase: folA.

## Reaction sequence 6
Step 1: L-Glutamyl-tRNA(Glu) => (S)-4-Amino-5-oxopentanoate. Reaction R04109 (hemA), as in step 2 of reaction sequence 1.
Step 2: (S)-4-Amino-5-oxopentanoate => 5-Aminolevulinate. Reaction R02272 (R5H13_06405, hemL), as in step 3 of reaction sequence 1.
Step 3: 5-Aminolevulinate => Porphobilinogen. Reaction R00036 (hemB), as in step 4 of reaction sequence 1.
Step 4: Porphobilinogen => Hydroxymethylbilane. Reaction R00084 (hemC), as in step 5 of reaction sequence 1.
Step 5: Hydroxymethylbilane => Uroporphyrinogen III. Reaction R03165 (R5H13_00435), as in step 6 of reaction sequence 1.
Step 6: Uroporphyrinogen III => Precorrin 2. 2 S-Adenosyl-L-methionine + Uroporphyrinogen III <=> 2 S-Adenosyl-L-homocysteine + Precorrin 2 (R03194, EC 2.1.1.107). Catalysed by uroporphyrin-III C-methyltransferase / precorrin-2 dehydrogenase / sirohydrochlorin ferrochelatase: cysG (R5H13_01560); uroporphyrinogen III methyltransferase / synthase: R5H13_00435.
Step 7: Precorrin 2 => Sirohydrochlorin. Precorrin 2 + NAD+ <=> Sirohydrochlorin + NADH + H+ (R03947, EC 1.3.1.76). Catalysed by uroporphyrin-III C-methyltransferase / precorrin-2 dehydrogenase / sirohydrochlorin ferrochelatase: cysG.
Step 8: Sirohydrochlorin => Siroheme. Siroheme + 2 H+ <=> Fe2+ + Sirohydrochlorin (R02864, EC 4.99.1.4). Catalysed by uroporphyrin-III C-methyltransferase / precorrin-2 dehydrogenase / sirohydrochlorin ferrochelatase: cysG.

## Reaction sequence 7
Step 1: D-Erythrose 4-phosphate <=> 4-Phospho-D-erythronate. D-Erythrose 4-phosphate + NAD+ + H2O <=> 4-Phospho-D-erythronate + NADH + H+ (R01825, EC 1.2.1.72). Catalysed by D-erythrose 4-phosphate dehydrogenase: epd (R5H13_15785).
Step 2: 4-Phospho-D-erythronate <=> 2-Oxo-3-hydroxy-4-phosphobutanoate. 4-Phospho-D-erythronate + NAD+ <=> 2-Oxo-3-hydroxy-4-phosphobutanoate + NADH + H+ (R04210, EC 1.1.1.290). Catalysed by erythronate-4-phosphate dehydrogenase: R5H13_05995.
Step 3: 2-Oxo-3-hydroxy-4-phosphobutanoate <=> O-Phospho-4-hydroxy-L-threonine. O-Phospho-4-hydroxy-L-threonine + 2-Oxoglutarate <=> 2-Oxo-3-hydroxy-4-phosphobutanoate + L-Glutamate (R05085, EC 2.6.1.52). Catalysed by phosphoserine aminotransferase: serC (R5H13_08975).
Step 4: O-Phospho-4-hydroxy-L-threonine => 2-Amino-3-oxo-4-phosphonooxybutyrate. O-Phospho-4-hydroxy-L-threonine + NAD+ <=> 2-Amino-3-oxo-4-phosphonooxybutyrate + NADH + H+ (R05681, EC 1.1.1.262). Catalysed by 4-hydroxythreonine-4-phosphate dehydrogenase: pdxA (R5H13_14980).
Step 5: 2-Amino-3-oxo-4-phosphonooxybutyrate => 3-Amino-2-oxopropyl phosphate. 2-Amino-3-oxo-4-phosphonooxybutyrate <=> 3-Amino-2-oxopropyl phosphate + CO2 (R07406, EC 1.1.1.262). Catalysed by 4-hydroxythreonine-4-phosphate dehydrogenase: pdxA.
Step 6: 3-Amino-2-oxopropyl phosphate => Pyridoxine phosphate. 3-Amino-2-oxopropyl phosphate + 1-Deoxy-D-xylulose 5-phosphate <=> Pyridoxine phosphate + Orthophosphate + 2 H2O (R05838, EC 2.6.99.2). Catalysed by pyridoxine 5-phosphate synthase: pdxJ (R5H13_12160).
Step 7: Pyridoxine phosphate => Pyridoxal phosphate. Pyridoxine phosphate + Oxygen <=> Hydrogen peroxide + Pyridoxal phosphate (R00278, EC 1.4.3.5). Catalysed by pyridoxamine 5'-phosphate oxidase: pdxH (R5H13_03720), R5H13_10520.

## Reaction sequence 8
Step 1: UMP <=> UDP. ATP + UMP <=> ADP + UDP (R00158, EC 2.7.4.22). Catalysed by uridylate kinase: pyrH (R5H13_12125).
Step 2: UDP <=> UTP. ATP + UDP <=> ADP + UTP (R00156, EC 2.7.4.6). Catalysed by nucleoside-diphosphate kinase: ndk (R5H13_03180).
Step 3: UTP => CTP. ATP + UTP + Ammonia <=> ADP + Orthophosphate + CTP (R00571, EC 6.3.4.2). Catalysed by CTP synthase: R5H13_06065. Alternatively: ATP + UTP + L-Glutamine + H2O <=> ADP + Orthophosphate + CTP + L-Glutamate (R00573, EC 6.3.4.2). Catalysed by CTP synthase: R5H13_06065.
Step 4: CTP <=> CDP. ATP + CDP <=> ADP + CTP (R00570, EC 2.7.4.6). Catalysed by nucleoside-diphosphate kinase: ndk.

## Reaction sequence 9
Step 1: L-Aspartate => Iminoaspartate. L-Aspartate + Oxygen <=> Iminoaspartate + Hydrogen peroxide (R00481, EC 1.4.3.16). Catalysed by L-aspartate oxidase: nadB (R5H13_12210).
Step 2: Iminoaspartate => Quinolinate. Quinolinate + 2 H2O + Orthophosphate <=> Iminoaspartate + Glycerone phosphate (R04292, EC 2.5.1.72). Catalysed by quinolinate synthase: nadA (R5H13_11530).
Step 3: Quinolinate => Nicotinate D-ribonucleotide. Nicotinate D-ribonucleotide + Diphosphate + CO2 <=> Quinolinate + 5-Phospho-alpha-D-ribose 1-diphosphate (R03348, EC 2.4.2.19). Catalysed by nicotinate-nucleotide pyrophosphorylase (carboxylating): nadC (R5H13_04200).
Step 4: Nicotinate D-ribonucleotide => Deamino-NAD+. ATP + Nicotinate D-ribonucleotide <=> Diphosphate + Deamino-NAD+ (R03005, EC 2.7.7.18). Catalysed by nicotinate-nucleotide adenylyltransferase: nadD (R5H13_14025).
Step 5: Deamino-NAD+ => NAD+. ATP + Deamino-NAD+ + Ammonia <=> AMP + Diphosphate + NAD+ (R00189, EC 6.3.1.5). Catalysed by NAD+ synthase: nadE (R5H13_00315).

## Reaction sequence 10
Step 1: Pantothenate => D-4'-Phosphopantothenate. ATP + Pantothenate <=> ADP + D-4'-Phosphopantothenate (R03018, EC 2.7.1.33). Catalysed by type III pantothenate kinase: R5H13_01070.
Step 2: D-4'-Phosphopantothenate => (R)-4'-Phosphopantothenoyl-L-cysteine. CTP + D-4'-Phosphopantothenate + L-Cysteine <=> CMP + Diphosphate + (R)-4'-Phosphopantothenoyl-L-cysteine (R04231, EC 6.3.2.5). Catalysed by phosphopantothenoylcysteine decarboxylase / phosphopantothenate---cysteine ligase: coaBC (R5H13_16885).
Step 3: (R)-4'-Phosphopantothenoyl-L-cysteine => Pantetheine 4'-phosphate. (R)-4'-Phosphopantothenoyl-L-cysteine <=> Pantetheine 4'-phosphate + CO2 (R03269, EC 4.1.1.36). Catalysed by phosphopantothenoylcysteine decarboxylase / phosphopantothenate---cysteine ligase: coaBC.
Step 4: Pantetheine 4'-phosphate => Dephospho-CoA. ATP + Pantetheine 4'-phosphate <=> Diphosphate + Dephospho-CoA (R03035, EC 2.7.7.3). Catalysed by pantetheine-phosphate adenylyltransferase: coaD (R5H13_16495).
Step 5: Dephospho-CoA => CoA. ATP + Dephospho-CoA <=> ADP + CoA (R00130, EC 2.7.1.24). Catalysed by dephospho-CoA kinase: coaE (R5H13_04180).

Name of this pathway: Biosynthesis of cofactors - Pseudoalteromonas maricaloris DSM 15914
KEGG pathway pmaz01240
Class: Pathway map
